Glycine and Serine Metabolism in Actinomyces gerencseriae DSM 6844
Subsystem of EMBL GEMs Actinomyces gerencseriae DSM 6844, a genome-scale metabolic model of Actinomyces gerencseriae DSM 6844. It holds 9 reactions and 10 genes.
The model file names no subsystems; reactions are grouped by the subsystem or pathway that their identifiers have in BiGG, VMH, KEGG or MetaCyc, so a group may be only a fragment of its pathway.

1. D-serine dehydrogenase
   Nicotinamide adenine dinucleotide phosphate + D-Serine <-> 2-Aminomalonate semialdehyde + H+ + Nicotinamide adenine dinucleotide phosphate - reduced  (cytosol)
   Genes: WP_026406386.1

2. L-serine dehydrogenase, EC 1.1.1.276
   Nicotinamide adenine dinucleotide phosphate + L-Serine <-> 2-Aminomalonate semialdehyde + H+ + Nicotinamide adenine dinucleotide phosphate - reduced  (cytosol)
   Genes: WP_026406386.1 or WP_026406474.1

3. Glycerate kinase, EC 2.7.1.31
   ATP + (R)-Glycerate -> D-Glycerate 2-phosphate + ADP + H+  (cytosol)
   Genes: WP_026407116.1

4. Phosphoglycerate dehydrogenase, EC 1.1.1.95
   3-Phospho-D-glycerate + Nicotinamide adenine dinucleotide -> 3-Phosphohydroxypyruvate + H+ + Nicotinamide adenine dinucleotide - reduced  (cytosol)
   Genes: WP_026408214.1

5. Phosphoserine transaminase, EC 2.6.1.52
   3-Phosphohydroxypyruvate + L-Glutamate -> 2-Oxoglutarate + O-Phospho-L-serine  (cytosol)
   Genes: WP_026408215.1

6. Phosphoserine phosphatase (L-serine), EC 3.1.3.3
   H2O + O-Phospho-L-serine -> Phosphate + L-Serine  (cytosol)
   Genes: WP_026406966.1 or WP_084436805.1

7. Glycine hydroxymethyltransferase, reversible, EC 2.1.2.1
   L-Serine + 5,6,7,8-Tetrahydrofolate <-> Glycine + H2O + 5,10-Methylenetetrahydrofolate  (cytosol)
   Genes: WP_026406297.1

8. L-serine deaminase, EC 4.3.1.19
   L-Serine -> Ammonium + Pyruvate  (cytosol)
   Genes: WP_026406751.1 or WP_084436726.1

9. D-serine deaminase, EC 4.3.1.18
   D-Serine -> Ammonium + Pyruvate  (cytosol)
   Genes: WP_084436726.1

Genes: WP_026406386.1, WP_026406297.1, WP_026407116.1, WP_026406474.1, WP_026408214.1, WP_026408215.1, WP_026406966.1, WP_084436805.1, WP_084436726.1, WP_026406751.1